One subsystem of Lactobacillus plantarum strain FlyG11.2.6 (Tjmoutinho/Lactobacillus), a genome-scale metabolic model of Lactiplantibacillus plantarum: 15 reactions and 15 genes.
The model file names no subsystems; reactions are grouped by the subsystem or pathway that their identifiers have in BiGG, VMH, KEGG or MetaCyc, so a group may be only a fragment of its pathway.

1. 5-Amino-2-oxopentanoate:2-oxoglutarate aminotransferase, EC 2.6.1.9
   2-Oxoglutarate + L-histidinol-phosphate <-> L-Glutamate + imidazole acetol-phosphate  (cytosol)
   Genes: 1590_._610_._peg_._2652

2. N-Formimino-L-glutamate formiminohydrolase, EC 3.5.3.8
   L-Glutamate + Formamide -> H2O + N-Formimino-L-glutamate  (cytosol)
   Genes: 1590_._610_._peg_._2995

3. 5-Formiminotetrahydrofolate:L-glutamate N-formiminotransferase, EC 2.1.2.5
   L-Glutamate + 5-Formiminotetrahydrofolate <-> Tetrahydrofolate + N-Formimino-L-glutamate  (cytosol)
   Genes: 1590_._610_._peg_._1450

4. 1-(5-phospho-D-ribosyl)-ATP:diphosphate phospho-alpha-D-ribosyl-transferase, EC 2.4.2.17
   ATP + PRPP -> PPi + H+ + Phosphoribosyl-ATP  (cytosol)
   Genes: 1590_._610_._peg_._2661

5. Phosphoribosyl-ATP pyrophosphohydrolase, EC 3.6.1.31
   H2O + Phosphoribosyl-ATP -> PPi + 2 H+ + Phosphoribosyl-AMP  (cytosol)
   Genes: 1590_._610_._peg_._2653 and 1590_._610_._peg_._2654

6. 1-(5-phospho-D-ribosyl)-AMP 1,6-hydrolase, EC 3.5.4.19
   H2O + Phosphoribosyl-AMP <-> phosphoribosylformiminoaicar-phosphate  (cytosol)
   Genes: 1590_._610_._peg_._2653 and 1590_._610_._peg_._2654

7. N-(5'-Phospho-D-ribosylformimino)-5-amino-1- (5''-phospho-D-ribosyl)-4-imidazolecarboxamide ketol-isomerase, EC 5.3.1.16
   H+ + phosphoribosylformiminoaicar-phosphate <-> phosphoribulosylformimino-AICAR-phosphate  (cytosol)
   Genes: 1590_._610_._peg_._2656

8. Imidazole-glycerol-3-phosphate synthase, EC 2.4.2.-, 4.1.3.-, 4.3.2.10
   L-Glutamine + phosphoribulosylformimino-AICAR-phosphate -> L-Glutamate + 2 H+ + D-erythro-imidazol-glycerol-phosphate + AICAR  (cytosol)
   Genes: 1590_._610_._peg_._2655

9. D-erythro-1-(Imidazol-4-yl)glycerol 3-phosphate hydro-lyase, EC 4.2.1.19
   D-erythro-imidazol-glycerol-phosphate -> H2O + imidazole acetol-phosphate  (cytosol)
   Genes: 1590_._610_._peg_._2658 or 1590_._610_._peg_._1812

10. L-Histidinol-phosphate phosphohydrolase, EC 3.1.3.15
   H2O + L-histidinol-phosphate -> Phosphate + L-Histidinol  (cytosol)
   Genes: 1590_._610_._peg_._2662

11. L-Histidinol:NAD+ oxidoreductase, EC 1.1.1.23
   NAD + L-Histidinol <-> NADH + H+ + L-Histidinal  (cytosol)
   Genes: 1590_._610_._peg_._2659 or 1590_._610_._peg_._2659

12. L-Histidinal:NAD+ oxidoreductase, EC 1.1.1.23
   H2O + NAD + L-Histidinal -> NADH + 2 H+ + L-Histidine  (cytosol)
   Genes: 1590_._610_._peg_._2659 or 1590_._610_._peg_._2659

13. beta-Alanyl-N(pai)-methyl-L-histidine hydrolase, EC 3.4.13.20, 3.4.13.5
   H2O + Anserine <-> beta-Alanine + 1-Methylhistidine  (cytosol)
   Genes: 1590_._610_._peg_._26

14. N-Formyl-L-aspartate amidohydrolase, EC 3.5.1.15, 3.5.1.8
   H2O + N-Formyl-L-aspartate <-> L-Aspartate + Formate  (cytosol)
   Genes: 1590_._610_._peg_._3081

15. Imidazole acetaldehyde:NAD+ oxidoreductase, EC 1.2.1.3
   H2O + NAD + Imidazole acetaldehyde -> NADH + 2 H+ + 4-Imidazoleacetate  (cytosol)
   Genes: 1590_._610_._peg_._1994

Genes: 1590_._610_._peg_._2652, 1590_._610_._peg_._2661, 1590_._610_._peg_._2662, 1590_._610_._peg_._2659, 1590_._610_._peg_._2653, 1590_._610_._peg_._2654, 1590_._610_._peg_._26, 1590_._610_._peg_._2656, 1590_._610_._peg_._3081, 1590_._610_._peg_._2655, 1590_._610_._peg_._1994, 1590_._610_._peg_._2995, 1590_._610_._peg_._2658, 1590_._610_._peg_._1812, 1590_._610_._peg_._1450

Subsystem: Histidine metabolism